Cardiolipin Biosynthesis CL(20:4(5Z,8Z,11Z,14Z)/18:4(6Z,9Z,12Z,15Z)/20:4(5Z,8Z,11Z,14Z)/18:2(9Z,12Z)) (SMP0244390)

Organism: Homo sapiens
Category: Metabolite Pathway / Metabolic

Description
Cardiolipin (CL) is an important component of the inner mitochondrial membrane where it constitutes about 20% of the total lipid composition. It is essential for the optimal function of numerous enzymes that are involved in mitochondrial energy metabolism (Wikipedia). Cardiolipin biosynthesis occurs mainly in the mitochondria, but there also exists an alternative synthesis route for CDP-diacylglycerol that takes place in the endoplasmic reticulum. This second route may supplement this pathway. All membrane-localized enzymes are coloured dark green in the image. First, dihydroxyacetone phosphate (or glycerone phosphate) from glycolysis is used by the cytosolic enzyme glycerol-3-phosphate dehydrogenase [NAD(+)] to synthesize sn-glycerol 3-phosphate. Second, the mitochondrial outer membrane enzyme glycerol-3-phosphate acyltransferase esterifies an acyl-group to the sn-1 position of sn-glycerol 3-phosphate to form 1-acyl-sn-glycerol 3-phosphate (lysophosphatidic acid or LPA). Third, the enzyme 1-acyl-sn-glycerol-3-phosphate acyltransferase converts LPA into phosphatidic acid (PA or 1,2-diacyl-sn-glycerol 3-phosphate) by esterifying an acyl-group to the sn-2 position of the glycerol backbone. PA is then transferred to the inner mitochondrial membrane to continue cardiolipin synthesis. Fourth, magnesium-dependent phosphatidate cytidylyltransferase catalyzes the conversion of PA into CDP-diacylglycerol. Fifth, CDP-diacylglycerol--glycerol-3-phosphate 3-phosphatidyltransferase synthesizes phosphatidylglycerophosphate (PGP). Sixth, phosphatidylglycerophosphatase and protein-tyrosine phosphatase dephosphorylates PGP to form phosphatidylglycerol (PG). Last, cardiolipin synthase catalyzes the synthesis of cardiolipin by transferring a phosphatidyl group from a second CDP-diacylglycerol to PG. It requires a divalent metal cation cofactor.

Proteins
Glycerol-3-phosphate dehydrogenase [NAD(+)], cytoplasmic (GPD1, P21695); 1-Acyl-sn-glycerol-3-phosphate acyltransferase epsilon (AGPAT5, Q9NUQ2); Phosphatidate cytidylyltransferase 2 (CDS2, O95674); CDP-diacylglycerol--glycerol-3-phosphate 3-phosphatidyltransferase, mitochondrial (PGS1, Q32NB8); Phosphatidylglycerophosphatase and protein-tyrosine phosphatase 1 (PTPMT1, Q8WUK0); Cardiolipin synthase (CRLS1, Q9UJA2); Glycerol-3-phosphate acyltransferase

Genes in the diagram
GPAM

Metabolites
Arachidonyl-CoA; CDP-DG(20:4(5Z,8Z,11Z,14Z)/18:2(9Z,12Z)); Coenzyme A; Cytidine monophosphate; Cytidine triphosphate; Dihydroxyacetone phosphate; Glycerol 3-phosphate; Hydrogen Ion; LysoPA(20:4(5Z,8Z,11Z,14Z)/0:0); NAD; NADH; PA(20:4(5Z,8Z,11Z,14Z)/18:4(6Z,9Z,12Z,15Z)); PG(16:0/16:0); Phosphate; Pyrophosphate; Stearidonoyl-CoA; Water

Reactions among these elements
1. Dihydroxyacetone phosphate + NADH => Glycerol 3-phosphate + NAD; catalysed by Glycerol-3-phosphate dehydrogenase [NAD(+)], cytoplasmic (GPD1)
2. Arachidonyl-CoA + Glycerol 3-phosphate => Coenzyme A + LysoPA(20:4(5Z,8Z,11Z,14Z)/0:0); catalysed by Glycerol-3-phosphate acyltransferase (GPAM)

References
PMID 16678169, PMID 21173190, PMID 22409430, PMID 18238778, PMID 24549054, PMID 7772607, PMID 14702039, PMID 17974005